Galactose metabolism in an organism or community that the file does not name
Subsystem of L_paracasei (cdanielmachado/carveme_paper), a genome-scale metabolic model of an organism or community that the file does not name. It holds 4 reactions and 5 genes.
The model file names no subsystems; reactions are grouped by the subsystem or pathway that their identifiers have in BiGG, VMH, KEGG or MetaCyc, so a group may be only a fragment of its pathway.

reaction | equation | compartment | EC | gene rule | PMID
6PGALSZ: 6-phospho-beta-galactosidase | H2O + Lactose-6-phosphate => D-Glucose + D-Galactose 6-phosphate | cytosol | - | ATCCSD5275_00454 | -
GAL6PI: Galactose-6-phosphate isomerase | D-Galactose 6-phosphate <=> D-Tagatose 6-phosphate | cytosol | - | ATCCSD5275_02510 and ATCCSD5275_02511 | -
GALT: Galactose 1 phosphate uridylyltransferase | Alpha-D-Galactose 1-phosphate + H+ + UTP <=> Diphosphate + UDPgalactose | cytosol | 2.7.7.64 | ATCCSD5275_02498 | -
RAFGH: Raffinose galactohydrolase | H2O + Raffinose => D-Galactose + Sucrose | cytosol | 3.2.1.22 | ATCCSD5275_01058 | -

Genes: ATCCSD5275_00454, ATCCSD5275_02510, ATCCSD5275_02511, ATCCSD5275_02498, ATCCSD5275_01058